AGORA2 Actinobacillus pleuropneumoniae serovar 13 str N273: Methane metabolism
Organism: Actinobacillus pleuropneumoniae serovar 13 str N273
5 reactions and 4 genes.

1. 6-phospho-3-hexuloisomerase (6P3HXI), EC 5.3.1.27
   D-arabino-6-Phospho-hex-3-ulose ⇌ D-Fructose 6-phosphate  (cytosol)
   Genes: APPSER13_RS10085 or xylA
   MetaNetX MNXR85335

2. alpha,beta-Dihydroxyethyl-TPP:formaldehyde glycolaldehydetransferase (FALDGAT)
   alpha,beta-Dihydroxyethyl-ThDP + formaldehyde ⇌ glycerone + H+ + Thiamine diphosphate  (cytosol)
   Genes: dxs

3. D-Xylulose-5-phosphate:formaldehyde glycolaldehydetransferase (X5PGAT)
   formaldehyde + D-xylulose 5-phosphate(2-) ⇌ glycerone + Glyceraldehyde 3-phosphate  (cytosol)
   Genes: dxs

4. formaldehyde dehydrogenase (FALDH2), EC 1.1.1, 1.1.1.284
   hydroxymethylglutathione + NAD+ ⇌ S-formylglutathionate(1-) + H+ + NADH  (cytosol)
   Genes: APPSER13_RS06315
   MetaNetX MNXR2062

5. S-(hydroxymethyl)glutathione:NADP+ oxidoreductase (SHMGTyOX), EC 1.1.1.284
   S-(hydroxymethyl)glutathione(1-) + NADP+ ⇌ S-formylglutathionate(1-) + H+ + NADPH  (cytosol)
   Genes: APPSER13_RS06315
   MetaNetX MNXR8605